bin7.mdl (vicru93/Community-scale-metabolic-modelling-in-AD): genome-scale metabolic model of an organism or community that the file does not name
File bin7.mdl.xml in the GitHub repository vicru93/Community-scale-metabolic-modelling-in-AD.

The model has 468 reactions, 507 metabolites and 223 genes. Metabolites by compartment: cytosol 460, extracellular space 47.
The model file names no subsystems; reactions are grouped by the subsystem or pathway that their identifiers have in BiGG, VMH, KEGG or MetaCyc, so a group may be only a fragment of its pathway.

Subsystems (reactions, genes):
- Reactions with no subsystem: 66, 150
- Exchange and demand reactions: 48, 0
- Glycerophospholipid metabolism: 25, 2
- Pyrimidine metabolism: 24, 16
- Purine metabolism: 24, 13
- Transport: 23, 0
- Lipopolysaccharide biosynthesis: 12, 0
- Porphyrin and chlorophyll metabolism: 12, 0
- Glycolysis / Gluconeogenesis: 10, 12
- Histidine metabolism: 10, 0
- Terpenoid backbone biosynthesis: 10, 0
- Alanine, aspartate and glutamate metabolism: 9, 6
- Transport, extracellular: 8, 2
- Lysine biosynthesis: 8, 2
- Amino sugar and nucleotide sugar metabolism: 7, 4
- Cofactor and Prosthetic Group Biosynthesis: 7, 0
- Ubiquinone and other terpenoid-quinone biosynthesis: 7, 0
- Pyruvate metabolism: 6, 2
- Transport, Inner Membrane: 6, 0
- Peptidoglycan biosynthesis: 5, 6
- Glycine, serine and threonine metabolism: 5, 2
- One carbon pool by folate: 5, 3
- Sulfur metabolism: 5, 1
- Arginine and proline metabolism: 5, 0
- Cysteine and methionine metabolism: 5, 0
- Streptomycin biosynthesis: 4, 8
- superpathway of chorismate metabolism: 4, 0
- D-Alanine metabolism: 3, 4
- Alternate Carbon Metabolism: 3, 2
- cyanophycin metabolism: 3, 1
- Transport, Outer Membrane Porin: 3, 0
- Valine, leucine and isoleucine biosynthesis: 3, 0
- D-Arginine and D-ornithine metabolism: 3, 0
- Propanoate metabolism: 3, 0
- Fatty acid biosynthesis: 3, 0
- Phenylalanine, tyrosine and tryptophan biosynthesis: 3, 0
- Fatty Acid Metabolism: 3, 0
- Amino Acid Metabolism: 2, 2
- Murein Recycling: 2, 2
- Murein Biosynthesis: 2, 2
- Citrate cycle (TCA cycle): 2, 2
- Nitrogen metabolism: 2, 0
- Lysine degradation: 2, 0
- Tryptophan metabolism: 2, 0
- Inorganic Ion Transport and Metabolism: 2, 0
- Phenylalanine metabolism: 2, 0
- Methane metabolism: 2, 0
- beta-Alanine metabolism: 2, 0
- Cell Envelope Biosynthesis: 2, 0
- Nicotinate and nicotinamide metabolism: 2, 0
- Butanoate metabolism: 2, 0
- Riboflavin metabolism: 2, 0
- Valine, leucine and isoleucine degradation: 2, 0
- glycine betaine biosynthesis IV (from glycine): 2, 0
- Pentose phosphate pathway: 2, 0
- Fatty acid elongation: 2, 0
- Citric Acid Cycle: 2, 0
- Lipopolysaccharide Biosynthesis / Recycling: 2, 0
- D-Glutamine and D-glutamate metabolism: 2, 0
- adenosylcobalamin biosynthesis II (aerobic): 2, 0
- Carbon fixation in photosynthetic organisms: 1, 4
- enterobacterial common antigen biosynthesis: 1, 2
- Nucleotide Metabolism: 1, 2
- thioredoxin pathway: 1, 2
- thiazole component of thiamine diphosphate biosynthesis I: 1, 2
- Nucleotide Salvage Pathway: 1, 0
- aminopropanol phosphate biosynthesis II: 1, 0
- Transport, Nuclear: 1, 0
- L-lysine degradation VII: 1, 0
- superpathway of purines degradation in plants: 1, 0
- superpathway of (Kdo)2-lipid A biosynthesis: 1, 0
- Cofactor Metabolism: 1, 0
- fatty acid salvage: 1, 0
- Threonine and Lysine Metabolism: 1, 0
- iron reduction and absorption: 1, 0
- superpathway of fatty acid biosynthesis II (plant): 1, 0
- Valine, leucine, and isoleucine metabolism: 1, 0
- Fatty Acid Degradation: 1, 0
- L-lysine biosynthesis I: 1, 0
- Teichoic acid biosynthesis: 1, 0
- Purine and Pyrimidine Biosynthesis: 1, 0
- L-glutamate degradation V (via hydroxyglutarate): 1, 0
- Oxidative Phosphorylation: 1, 0
- Transport, Mitochondrial: 1, 0
- L-isoleucine degradation I: 1, 0
- Oxidoreduction of electron transfer metabolites: 1, 0
- Pantothenate and CoA biosynthesis: 1, 0
- Thiamine metabolism: 1, 0
- Glycerolipid metabolism: 1, 0
- L-valine degradation I: 1, 0
- ophiobolin F biosynthesis: 1, 0
- Vitamin B6 metabolism: 1, 0

Biomass reaction GramNegativeBiomass: 0.0121667 DNA + 0.544167 Protein + 0.191167 mRNA + 0.00160004 CoA + 0.00160004 ACP + 0.00160004 NAD + 0.00160004 NADP + 0.00160004 K+ + 0.00160004 Mg + 0.00160004 fe3 + 0.00160004 Ca2+ + 0.00160004 Cl- + 0.00160004 Co2+ + 0.00160004 Cu2+ + 0.00160004 FAD + 0.00160004 Fe2+ + 0.00160004 Mn2+ + 0.00160004 Sulfate + 0.00160004 Zn2+ + 0.00160004 Pyridoxal phosphate + 0.00160004 Riboflavin + 0.00160004 S-Adenosyl-L-methionine + 0.00160004 10-Formyltetrahydrofolate + 0.00160004 Tetrahydrofolate + 0.00160004 5-Methyltetrahydrofolate + 0.00160004 GSH + 0.00160004 Heme + 0.00160004 Siroheme + 0.00160004 Spermidine + 0.00160004 Putrescine + 0.00160004 TPP + 0.00160004 Ubiquinone-8 + 0.00160004 2-Demethylmenaquinone 8 + 0.00160004 Menaquinone 8 + 0.00160004 Calomide + 0.0248035 Stearoylcardiolipin (B. subtilis) + 0.0248035 Phosphatidylglycerol dioctadecanoyl + 0.0248035 phosphatidylethanolamine dioctadecanoyl + 0.0320793 Lauroyl-KDO2-lipid IV(A) + 0.0320793 Bactoprenyl diphosphate + 0.0320793 Peptidoglycan polymer (n subunits) + 40 ATP + 40 H2O => 0.00160004 apo-ACP + 39.9984 Phosphate + 0.00160004 Dimethylbenzimidazole + 0.00160004 Cobinamide + 0.0320793 Peptidoglycan polymer (n-1 subunits) + 40 ADP + 40 H+ + Biomass